One subsystem of metacyc_16_0_correct_with_REVERSE (sthiele/pyasp), a genome-scale metabolic model of an organism or community that the file does not name: 4 reactions.
The model file names no subsystems; reactions are grouped by the subsystem or pathway that their identifiers have in BiGG, VMH, KEGG or MetaCyc, so a group may be only a fragment of its pathway.

reaction | equation | compartment | EC | gene rule | PMID
rxn03707 | 3,5-dichlorocatechol: C6H4O2Cl2 + oxygen: O2 → 2 H+: H + 2,4-dichloro-cis,cis-muconate: C6H2O4Cl2 | CCO-CYTOSOL | - | - | -
2,4-Dichloro-2,5-dihydro-5-oxofuran-2-acetate lyase (decyclizing) | 2,4-dichloro-cis,cis-muconate: C6H2O4Cl2 → 2-chloro-trans-dienelactone: C6H2O4Cl + chloride: Cl | CCO-CYTOSOL | - | - | -
2,4-Dichloro-2,5-dihydro-5-oxofuran-2-acetate lyase (decyclizing) | 2,4-dichloro-2,5-dihydro-5-oxofuran-2-acetate: C6H3O4Cl2 ⇌ H+: H + 2,4-dichloro-cis,cis-muconate: C6H2O4Cl2 | CCO-CYTOSOL | - | - | -
rxn03801 | 2-chloro-cis-dienelactone: C6H2O4Cl + H2O: H2O → H+: H + 2-chloromaleylacetate: C6H3O5Cl | CCO-CYTOSOL | - | - | -

Subsystem: 3,5-dichlorocatechol degradation